AGORA2 Helicobacter pylori GAM100Ai: Citric acid cycle
Organism: Helicobacter pylori GAM100Ai
15 reactions and 17 genes.
Reactions are grouped by the subsystem they have in other AGORA2 strains.

- Citrate <-> cis-Aconitate + H2O in the cytoplasm. aconitase (half-reaction A, Citrate hydro-lyase) (EC 4.2.1.3), encoded by HMPREF1391_RS05735.
- cis-Aconitate + H2O <-> Isocitrate in the cytoplasm. aconitase (half-reaction B, Isocitrate hydro-lyase) (EC 4.2.1.3), encoded by HMPREF1391_RS05735.
- Isocitrate + NADP+ -> 2-Oxoglutarate + CO2 + NADPH in the cytoplasm. Isocitrate Dehydrogenase (NADP) (EC 1.1.1.42), encoded by 1159019.3.1321_7.peg.
- CO2 + Reduced ferredoxin + Succinyl-CoA <-> 2-Oxoglutarate + CoA + Oxidized ferredoxin + H+ in the cytoplasm. 2-oxoglutarate synthase (rev) (EC 1.2.7.3), encoded by 1159019.3.870_16.peg or 1159019.3.871_14.peg or 1159019.3.872_15.peg.
- Citrate + CoA + H+ <-> Acetyl-CoA + H2O + Oxaloacetate in the cytoplasm. Oxaloacetate synthase, reversible (EC 2.3.3.1, 2.3.3.3, 4.1.3.7), encoded by 1159019.3.1320.peg.
- FAD + L-malate <-> FADH2 + Oxaloacetate in the cytoplasm. (S)-Malate:FAD oxidoreductase (EC 1.1.5.4), encoded by WP_000061430.1 or HMPREF1391_RS09140.
- ITP(3-) + Oxaloacetate -> CO2 + IDP(3-) + Phosphoenolpyruvate in the cytoplasm. ITP oxaloacetate carboxy lyase adding ITP phosphoenolpyruvate forming, irreversible, encoded by WP_001918056.1 or HMPREF1391_RS04415.
- FADH2 + Ubiquinone-8 <-> FAD + Ubiquinol-8 in the cytoplasm. succinate dehyrdogenase (EC 1.3.99.1), encoded by HMPREF1391_RS07610 and HMPREF1391_RS07615.
- Fumarate + Menaquinol 8 -> Menaquinone 8 + Succinate in the cytoplasm. fumarate reductase (EC 1.3.99.1), encoded by 1159019.3.1063_22.peg or 1159019.3.1064_25.peg.
- L-malate + Menaquinone 8 -> Menaquinol 8 + Oxaloacetate in the cytoplasm. Malate dehydrogenase (menaquinone 8 as acceptor) (EC 1.1.5.4), encoded by 1159019.3.1384_40.peg.
- FAD + Succinate <-> FADH2 + Fumarate in the cytoplasm. succinate dehydrogenase (EC 1.3.5.2), encoded by (HMPREF1391_RS07615 and HMPREF1391_RS07610 and unknown gene) or WP_000705945.1.
- 2-Demethylmenaquinol 8 + Fumarate -> 2-Demethylmenaquinone 8 + Succinate in the cytoplasm. fumarate reductase (EC 1.3.99.1), encoded by 1159019.3.1063_22.peg or 1159019.3.1064_25.peg.
- Fumarate + Ubiquinol-8 -> Ubiquinone-8 + Succinate in the cytoplasm. fumarate reductase (EC 1.3.99.1), no gene assigned.
- Fumarate + H2O <-> L-malate in the cytoplasm. Fumarase (EC 4.2.1.2), encoded by 1159019.3.1505_36.peg.
- L-malate + Ubiquinone-8 -> Oxaloacetate + Ubiquinol-8 in the cytoplasm. Malate dehydrogenase (ubiquinone 8 as acceptor) (EC 1.1.5.4), encoded by 1159019.3.1384_40.peg.